# Glycerolipid metabolism - Bdellovibrio bacteriovorus W
KEGG pathway bbw00561
Organism: Bdellovibrio bacteriovorus W (Prokaryotes > Bacteria > Bdellovibrionota > Bdellovibrio)
Derived from the reference map by orthology, which does not show that the pathway is active here.
Class: Metabolism > Lipid metabolism

## Reactions
* 1-Acyl-sn-glycerol 3-phosphate => Phosphatidate. Phosphatidate + CoA <=> 1-Acyl-sn-glycerol 3-phosphate + Acyl-CoA (R02241, EC 2.3.1.51). Catalysed by 1-acyl-sn-glycerol-3-phosphate acyltransferase: BDW_08190.
* Glycerol => sn-Glycerol 3-phosphate. ATP + Glycerol <=> ADP + sn-Glycerol 3-phosphate (R00847, EC 2.7.1.30). Catalysed by glycerol kinase: BDW_09800.
* D-Glyceraldehyde <=> D-Glycerate. D-Glyceraldehyde + NAD+ + H2O <=> D-Glycerate + NADH + H+ (R01752, EC 1.2.1.3). Catalysed by aldehyde dehydrogenase (NAD+): BDW_06625.

## Other genes on the map
* BDW_02475: putative glycosyltransferase
* BDW_10590: acyltransferase family protein
